SRR9274569.asm1 (Gibbons-Lab/2021_microbiome_course_data): Transport, Outer Membrane
Organism: an organism or community that the file does not name
12 reactions.
The model file names no subsystems; reactions are grouped by the subsystem or pathway that their identifiers have in BiGG, VMH, KEGG or MetaCyc, so a group may be only a fragment of its pathway.

1. 1,4-alpha-D-glucan transport via diffusion (extracellular to periplasm) irreversible (14GLUCANtexi), EC 2.4.1.161
   1,4-alpha-D-glucan [extracellular space] -> 1,4-alpha-D-glucan [periplasm]
   MetaNetX MNXR94694

2. 2 5 diketo D gluconate transport via diffusion  extracellular to periplasm (25DKGLCNtex)
   2,5-diketo-D-gluconate [extracellular space] <-> 2,5-diketo-D-gluconate [periplasm]

3. Ketogluconate transport via diffusion  extracellular to periplasm (2DHGLCNtex)
   2-Dehydro-D-gluconate [extracellular space] <-> 2-Dehydro-D-gluconate [periplasm]
   MetaNetX MNXR94791

4. L Carnosine transport via diffusion  extracellular to periplasm (CARNtex)
   L-Carnosine [extracellular space] <-> L-Carnosine [periplasm]

5. Co transport via diffusion (extracellular to periplasm) (COt_1)
   Carbon monoxide [extracellular space] <-> Carbon monoxide [periplasm]
   Genes: none (spontaneous)
   MetaNetX MNXR96863

6. Fe-enterobactin transport via ton system (extracellular) (FEENTERtonex)
   Fe-enterobactin [extracellular space] + H+ [periplasm] -> Fe-enterobactin [periplasm] + H+ [cytosol]
   MetaNetX MNXR99549

7. Glutarate transport via diffusion  extracellular to periplasm (GLUTARtex)
   Glutarate [extracellular space] <-> Glutarate [periplasm]

8. MaltoseMaltotriose transport via diffusion (extracellular to periplasm) irreversible (MALTtexi)
   Maltose [extracellular space] -> Maltose [periplasm]
   Rhea 33171, 33172; MetaNetX MNXR101364

9. R 3 Hydroxy acid transport diffusion C101  extracellular to periplasm (RHA101tex)
   3 Hydroxy 4Z decenic acid [periplasm] <-> 3 Hydroxy 4Z decenic acid [extracellular space]

10. R 3 Hydroxy acid transport diffusion C141  extracellularperiplasm (RHA141tex)
   3 hydroxy cis myristol 7 en [periplasm] <-> 3 hydroxy cis myristol 7 en [extracellular space]

11. Salmochelin S4 Fe III transport via ton system extracellular (SALCHS4FEtonex)
   H+ [periplasm] + Salmochelin-S4-Fe-III [extracellular space] -> H+ [cytosol] + Salmochelin-S4-Fe-III [periplasm]
   MetaNetX MNXR104258

12. Trinitrotoluene transport via diffusion  extracellular to periplasm  irreversible (TNTtex)
   2 4 6 Trinitrotoluene [extracellular space] -> 2 4 6 Trinitrotoluene [periplasm]